AGORA2 Streptococcus pneumoniae 23F: Purine catabolism
Organism: Streptococcus pneumoniae 23F
7 reactions and 6 genes.

reaction | equation | compartment | EC | gene rule | PMID
5aizc decarboxylase | 5-amino-1-(5-phospho-D-ribosyl)imidazole-4-carboxylate + H+ => 5-amino-1-(5-phospho-D-ribosyl)imidazole + CO2 | cytosol | 4.1.1.21 | (Streptococcus_pneumoniae_23F__.RAST.CDS.37 and Streptococcus_pneumoniae_23F__.RAST.CDS.36) or Streptococcus_pneumoniae_23F__.RAST.CDS.37 or Streptococcus_pneumoniae_23F__.RAST.CDS.36 | -
Purine-Nucleoside Phosphorylase (Deoxyadenosine) | 2-deoxyadenosine + phosphate <=> 2-Deoxy-D-ribose 1-phosphate + Adenine | cytosol | 2.4.2.1 | Streptococcus_pneumoniae_23F__.RAST.CDS.487 or Streptococcus_pneumoniae_23F__.RAST.CDS.490 | -
Purine-Nucleoside Phosphorylase (Deoxyguanosine) | Deoxyguanosine + phosphate <=> 2-Deoxy-D-ribose 1-phosphate + Guanine | cytosol | 2.4.2.1, 2.4.2.4 | Streptococcus_pneumoniae_23F__.RAST.CDS.487 or Streptococcus_pneumoniae_23F__.RAST.CDS.490 | -
Purine-Nucleoside Phosphorylase (Deoxyinosine) | Deoxyinosine + phosphate <=> 2-Deoxy-D-ribose 1-phosphate + Hypoxanthine | cytosol | 2.4.2.1, 2.4.2.4 | Streptococcus_pneumoniae_23F__.RAST.CDS.487 or Streptococcus_pneumoniae_23F__.RAST.CDS.490 | -
Purine-Nucleoside Phosphorylase (Inosine) | Inosine + phosphate <=> Hypoxanthine + alpha-D-Ribose 1-phosphate | cytosol | 2.4.2.1, 2.4.2.15 | Streptococcus_pneumoniae_23F__.RAST.CDS.487 or Streptococcus_pneumoniae_23F__.RAST.CDS.490 | -
Purine-Nucleoside Phosphorylase (Guanosine) | Guanosine + phosphate <=> Guanine + alpha-D-Ribose 1-phosphate | cytosol | 2.4.2.1, 2.4.2.15 | Streptococcus_pneumoniae_23F__.RAST.CDS.490 or Streptococcus_pneumoniae_23F__.RAST.CDS.487 | -
xanthine phosphoribosyltransferase | 5-Phospho-alpha-D-ribose 1-diphosphate + Xanthine => Diphosphate + Xanthosine 5-phosphate | cytosol | 2.4.2.22, 2.4.2.8 | Streptococcus_pneumoniae_23F__.RAST.CDS.1028 or Streptococcus_pneumoniae_23F__.RAST.CDS.716 | -